Lachnobacterium_bovis_NK4B19_[LacbovNK4B19_FD]-draft (thh32/MiMiC2): TCA cycle VI (Helicobacter)
Organism: Lachnobacterium bovis NK4B19
7 reactions and 1 gene.

reaction | equation | compartment | EC | gene rule | PMID
citrate hydroxymutase | Citrate ⇌ Isocitrate | cytosol | 4.2.1.3, 4.2.1.4 | scaffold00004_9378_11531 | -
isocitrate hydro-lyase (cis-aconitate-forming) | Isocitrate ⇌ H2O + cis-Aconitate | cytosol | 4.2.1.3, 4.2.1.4 | scaffold00004_9378_11531 | -
citrate hydro-lyase (cis-aconitate-forming) | Citrate ⇌ H2O + cis-Aconitate | cytosol | 4.2.1.3, 4.2.1.4 | scaffold00004_9378_11531 | -
isocitrate hydro-lyase (cis-aconitate-forming) | D-threo-Isocitric acid ⇌ H2O + cis-Aconitate | cytosol | 4.2.1.3, 4.2.1.4 | scaffold00004_9378_11531 | -
isocitrate hydro-lyase (cis-aconitate-forming) | D-erythro-Isocitric acid ⇌ H2O + cis-Aconitate | cytosol | 4.2.1.3, 4.2.1.4 | scaffold00004_9378_11531 | -
citrate hydroxymutase | Citrate ⇌ D-threo-Isocitric acid | cytosol | 4.2.1.3, 4.2.1.4 | scaffold00004_9378_11531 | -
citrate hydroxymutase | Citrate ⇌ D-erythro-Isocitric acid | cytosol | 4.2.1.3, 4.2.1.4 | scaffold00004_9378_11531 | -